Organism: Saccharomyces cerevisiae S288C
Source: YMDB

Proteins
Probable 1-acyl-sn-glycerol-3-phosphate acyltransferase (SLC1, YDL052C, P33333); Glycerol-3-phosphate O-acyltransferase 1 (GPT1, YBL011W, P32784); Glycerol-3-phosphate O-acyltransferase 2 (GPT2, YKR067W, P36148); Lysophospholipid acyltransferase (ALE1, YOR175C, Q08548); CDP-diacylglycerol--glycerol-3-phosphate 3-phosphatidyltransferase (PGS1, YCL004W, P25578); Phosphatidate cytidylyltransferase (CDS1, YBR029C, P38221); Cardiolipin synthase (CRD1, YDL142C, Q07560); Lipase 5 (TGL5, YOR081C, Q12043); Lipase 4 (TGL4, YKR089C, P36165); Phosphatidylglycerophosphatase GEP4, mitochondrial (GEP4, YHR100C, P38812); Taz1p (N1NWI7); Cld1p (N1P9W4); Mitochondrial distribution and morphology protein 35 (MDM35, YKL053C-A, O60200); Mitochondrial distribution and morphology protein 10 (MDM10, YAL010C, P18409); Maintenance of mitochondrial morphology protein 1 (MMM1, YLL006W, P41800); Mitochondrial distribution and morphology protein 34 (MDM34, YGL219C, P53083); Phosphatidate cytidylyltransferase, mitochondrial (TAM41, YGR046W, P53230); Protein UPS1, mitochondrial (UPS1, YLR193C, Q05776); Lysophosphatidic acid:oleoyl-CoA acyltransferase 1 (LOA1, YPR139C, Q06508); Mitochondrial distribution and morphology protein 12 (MDM12, YOL009C, Q92328)

Metabolites
Coenzyme A; Glycerol 3-phosphate; Pyrophosphate; LPA(16:0/0:0); Cytidine triphosphate; Palmityl-CoA; Dihydroxyacetone phosphate; Cytidine monophosphate; NADPH; NADP; hexadec-2-enoyl-CoA; palmitoyl-CoA; hydron; water; phosphate; PA(16:0/16:1(9Z)); CL(10:0/14:0/20:1(11Z)/22:1(11Z)); 1-MLCL(0:0/16:0/16:0/16:0); 2-MLCL(10:0/14:0/20:1(11Z)/0:0); CDP-DG(10:0/14:0); CDP-DG(16:0/16:0); PA(10:0/14:0); PGP(16:0/16:0); PG(16:0/16:0); Glycerone phosphate

Reactions of these enzymes among the pathway's metabolites
1. CDP-DG(16:0/16:0) + Glycerol 3-phosphate => PGP(16:0/16:0) + hydron + Cytidine monophosphate; enzyme: CDP-diacylglycerol--glycerol-3-phosphate 3-phosphatidyltransferase (PGS1)
2. PGP(16:0/16:0) + water => phosphate + PG(16:0/16:0); enzyme: Phosphatidylglycerophosphatase GEP4, mitochondrial (GEP4)
3. PG(16:0/16:0) + CDP-DG(16:0/16:0) => Cytidine monophosphate + Hydrogen Ion + CL(10:0/14:0/20:1(11Z)/22:1(11Z)); enzyme: Cardiolipin synthase (CRD1)
4. CL(10:0/14:0/20:1(11Z)/22:1(11Z)) => 1-MLCL(0:0/16:0/16:0/16:0); enzyme: Cld1p (N1P9W4)
5. PA(10:0/14:0) + Hydrogen Ion + Cytidine triphosphate => Pyrophosphate + CDP-DG(10:0/14:0); enzyme: Phosphatidate cytidylyltransferase (CDS1), Phosphatidate cytidylyltransferase, mitochondrial (TAM41)
6. CDP-DG(10:0/14:0) + Glycerol 3-phosphate => PGP(16:0/16:0) + Hydrogen Ion + Cytidine monophosphate; enzyme: CDP-diacylglycerol--glycerol-3-phosphate 3-phosphatidyltransferase (PGS1)
7. 2-MLCL(10:0/14:0/20:1(11Z)/0:0) => CL(10:0/14:0/20:1(11Z)/22:1(11Z)); enzyme: Taz1p (N1NWI7)

Pathway: Cardiolipin Biosynthesis CL(10:0/14:0/20:1(11Z)/22:1(11Z)) (PW004204)